One subsystem of 877415.0 (lanl/friendlyNets), a genome-scale metabolic model of Erysipelotrichaceae bacterium NK3D112: 4 reactions and 4 genes.
The model file names no subsystems; reactions are grouped by the subsystem or pathway that their identifiers have in BiGG, VMH, KEGG or MetaCyc, so a group may be only a fragment of its pathway.

- Oxaloacetate + H+ => CO2 + Pyruvate in the cytosol. oxaloacetate carboxy-lyase (pyruvate-forming) (EC 1.1.1.38, 1.1.1.40, 4.1.1.112), encoded by MCR4634508.1.
- NAD + D-Lactate <=> NADH + Pyruvate + H+ in the cytosol. (R)-Lactate:NAD+ oxidoreductase (EC 1.1.1.28), encoded by MCR4632984.1.
- ATP + Phosphate + Pyruvate => PPi + AMP + Phosphoenolpyruvate + 2 H+ in the cytosol. ATP:pyruvate,phosphate phosphotransferase (EC 2.7.9.1), encoded by MCR4633716.1.
- L-Malate + NADP => NADPH + CO2 + Pyruvate in the cytosol. (S)-Malate:NADP+ oxidoreductase(oxaloacetate-decarboxylating) (EC 1.1.1.40), encoded by MCR4632677.1.

Subsystem: Pyruvate metabolism